Organism: Yersinia pestis
Category: Metabolite Pathway / Metabolic
Propagated by homology from SMP0653518

Description
The metabolism of 1-Acyl-sn-glycero-3-phosphoethanolamine compounds represents a tightly coordinated sequence of biosynthetic and degradative processes that connect lipid metabolism with central carbon pathways such as glycolysis. The pathway typically begins with the formation of glycerol 3-phosphate, generated through the NADPH-dependent reduction of dihydroxyacetone phosphate (DHAP) by glycerol-3-phosphate dehydrogenase, linking the lipid pathway to glycolytic intermediates. This glycerol 3-phosphate then serves as a foundational scaffold for phospholipid biosynthesis. In the first acylation step, glycerol-3-phosphate acyltransferase transfers an acyl group from a corresponding acyl-CoA (such as lauroyl-, myristoyl-, or palmitoyl-CoA) to the sn-1 position, producing a lysophosphatidic acid (LysoPA) species. A second acyl chain, typically unsaturated, is added at the sn-2 position by 1-acylglycerol-3-phosphate O-acyltransferase, forming a fully acylated phosphatidic acid (PA). This PA is then activated by CDP-diglyceride synthetase using cytidine triphosphate (CTP) to yield CDP-diacylglycerol (CDP-DG), a key intermediate in the biosynthesis of phospholipids. Through the action of phosphatidylserine synthase, L-serine is incorporated to form phosphatidylserine (PS), which is subsequently decarboxylated by phosphatidylserine decarboxylase to produce phosphatidylethanolamine (PE). This PE can then undergo N-acylation of its ethanolamine headgroup, catalyzed by phospholipase A1, which transfers an additional acyl group (often saturated) from an acyl-CoA to form 1-Acyl-sn-glycero-3-phosphoethanolamine (N-acyl-PE). At this point, the N-acyl-PE molecule may function as a membrane-associated signaling or structural lipid. However, it can also be routed back into central metabolism. Glycerophosphoryl diester phosphodiesterase hydrolyzes the compound to yield 1-acyl-sn-glycerol 3-phosphate, ethanolamine, and a proton. The liberated ethanolamine is further catabolized by ethanolamine ammonia-lyase, which converts it into acetaldehyde and ammonia. Acetaldehyde is then oxidized by acetaldehyde dehydrogenase in the presence of NAD⁺ and Coenzyme A to form acetyl-CoA, a core metabolic intermediate that feeds directly into the TCA cycle or glycolysis via the acetyl-CoA.

Pathway: 2-Acyl-sn-glycero-3-phosphoethanolamine (N-C16:0) metabolism (SMP0699242)